A KEGG organism pathway
Organism: Tolypothrix sp. PCC 7712 (Prokaryotes > Bacteria > Cyanobacteriota > Tolypothrix)
Genes are placed on KEGG's reference pathway by orthology. The organism may not use every step.

[Reactions]
Enzyme N6-(dihydrolipoyl)lysine => Enzyme N6-(lipoyl)lysine. Enzyme N6-(dihydrolipoyl)lysine + NAD+ <=> Enzyme N6-(lipoyl)lysine + NADH + H+ (R07618, EC 1.8.1.4). Catalysed by dihydrolipoyl dehydrogenase: lpdA (HGR01_33030).
(S)-3-Hydroxyisobutyrate <=> (S)-Methylmalonate semialdehyde. (S)-3-Hydroxyisobutyrate + NAD+ <=> (S)-Methylmalonate semialdehyde + NADH + H+ (R05066, EC 1.1.1.31). Catalysed by 3-hydroxyisobutyrate dehydrogenase: HGR01_00165.
(S)-Methylmalonate semialdehyde => Methylmalonate. (S)-Methylmalonate semialdehyde + NAD+ + H2O <=> Methylmalonate + NADH + H+ (R03869, EC 1.2.1.3). Catalysed by aldehyde dehydrogenase (NAD+): HGR01_27170.
2-Methyl-3-oxopropanoate => Propanoyl-CoA. 2-Methyl-3-oxopropanoate + CoA + NAD+ <=> Propanoyl-CoA + CO2 + NADH + H+ (R00922, EC 1.2.1.27). Catalysed by malonate-semialdehyde dehydrogenase (acetylating) / methylmalonate-semialdehyde dehydrogenase: HGR01_24605.
L-Isoleucine => (S)-3-Methyl-2-oxopentanoic acid. L-Isoleucine + H2O + Oxygen <=> (S)-3-Methyl-2-oxopentanoic acid + Ammonia + Hydrogen peroxide (R02197, EC 1.4.3.2). Catalysed by L-amino-acid oxidase: HGR01_19995.

The pathway described above: Valine, leucine and isoleucine degradation - Tolypothrix sp. PCC 7712
KEGG pathway toz00280
Class: Metabolism > Amino acid metabolism
